Pyrimidine metabolism in an organism or community that the file does not name
Subsystem of bin_45 (msysbio/microbetag), a genome-scale metabolic model of an organism or community that the file does not name. It holds 17 reactions and 6 genes.
The model file names no subsystems; reactions are grouped by the subsystem or pathway that their identifiers have in BiGG, VMH, KEGG or MetaCyc, so a group may be only a fragment of its pathway.

1. UTP:RNA uridylyltransferase, EC 2.7.7.48, 2.7.7.52, 2.7.7.6
   PPi -> UTP  (cytosol)

2. UTP:ammonia ligase(ADP-forming), EC 6.3.4.2
   ATP + NH3 + UTP -> CTP + ADP + Phosphate + 2 H+  (cytosol)
   Genes: bin_45.peg.855

3. ATP:CDP phosphotransferase, EC 2.7.4.6
   ATP + CDP <-> ADP + CTP  (cytosol)
   Genes: bin_45.peg.786

4. ATP:UDP phosphotransferase, EC 2.7.4.6
   ATP + UDP <-> ADP + UTP  (cytosol)
   Genes: bin_45.peg.786

5. UTP:L-glutamine amido-ligase (ADP-forming), EC 6.3.4.2
   H2O + ATP + L-Glutamine + UTP -> ADP + Phosphate + L-Glutamate + CTP + 2 H+  (cytosol)
   Genes: bin_45.peg.855

6. ATP:2'-deoxy-5-hydroxymethylcytidine-5'-diphosphate phosphotransferase, EC 2.7.4.6
   2'-Deoxy-5-hydroxymethylcytidine-5'-diphosphate + ATP -> 2'-Deoxy-5-hydroxymethylcytidine-5'-triphosphate + ADP  (cytosol)
   Genes: bin_45.peg.786

7. ATP:dCMP phosphotransferase, EC 2.7.4.14, 2.7.4.25
   ATP + H+ + dCMP <-> dCDP + ADP  (cytosol)

8. ATP:dCDP phosphotransferase, EC 2.7.4.6
   ATP + dCDP <-> ADP + dCTP  (cytosol)
   Genes: bin_45.peg.786

9. dCTP aminohydrolase (dUMP-forming), EC 3.5.4.30
   dCTP + 2 H2O -> PPi + NH3 + H+ + dUMP  (cytosol)

10. 5,10-Methylenetetrahydrofolate:dUMP C-methyltransferase, EC 2.1.1.45
   dUMP + 5-10-Methylenetetrahydrofolate -> dTMP + Dihydrofolate  (cytosol)
   Genes: bin_45.peg.477

11. CTP:RNA cytidylyltransferase (DNA-directed), EC 2.7.7.48, 2.7.7.6
   PPi -> CTP  (cytosol)

12. ATP:dTDP phosphotransferase, EC 2.7.4.6
   dTDP + ATP <-> ADP + TTP  (cytosol)
   Genes: bin_45.peg.786

13. Deoxycytidine triphosphate:DNA deoxynucleotidyltransferase (DNA-directed), EC 2.7.7.7
   PPi -> dCTP  (cytosol)

14. 2'-Deoxyuridine 5'-diphosphate:oxidized-thioredoxin 2'-oxidoreductase, EC 1.17.4.1
   UDP + trdrd -> dUDP + trdox + H2O  (cytosol)
   Genes: bin_45.peg.862 or bin_45.peg.860

15. ATP:dUDP phosphotransferase, EC 2.7.4.6
   ATP + dUDP <-> dUTP + ADP  (cytosol)
   Genes: bin_45.peg.786

16. NADPH:oxidized-thioredoxin oxidoreductase, EC 1.6.4.5, 1.8.1.9
   NADPH + H+ + trdox <-> NADP + trdrd  (cytosol)
   Genes: bin_45.peg.296

17. 2'-Deoxycytidine diphosphate:oxidized-thioredoxin 2'-oxidoreductase, EC 1.17.4.1
   CDP + trdrd -> H2O + dCDP + trdox  (cytosol)
   Genes: bin_45.peg.862 or bin_45.peg.860